One subsystem of AGORA2 Escherichia coli O104 H4 str 11 02281, a genome-scale metabolic model of Escherichia coli O104 H4 str 11 02281, version 2.01: 25 reactions and 29 genes.

- Maltose + maltotriose → D-glucose + Maltotetraose in the cytosol. Amylomaltase (maltotriose) (EC 2.4.1.25), encoded by BAE61_RS07080. MetaNetX MNXR94163.
- Water + alpha-Methyl-D-glucoside ⇌ D-glucose + methanol in the cytosol. beta-glucosidase (methyl-alpha-D-glucoside) (EC 3.2.1.21), encoded by WP_000871517.1. MetaNetX MNXR94312.
- Water + beta-Methylglucoside ⇌ D-glucose + methanol in the cytosol. beta-glucosidase (EC 3.2.1.21), encoded by WP_000871517.1. MetaNetX MNXR94313.
- Maltose + hydrogenphosphate ⇌ beta D-Glucose 1-phosphate + D-glucose in the cytosol. Maltose phosphorylase (EC 2.4.1.8), encoded by BAE61_RS10305 and BAE61_RS10305. MetaNetX MNXR93724.
- hydrogenphosphate + Trehalose ⇌ beta D-Glucose 1-phosphate + D-glucose in the cytosol. alpha,alpha-Trehalose:orthophosphate beta-D-glucosyltransferase (EC 2.4.1.64), encoded by BAE61_RS10305 and BAE61_RS10305. MetaNetX MNXR93767.
- 2 Sucrose ⇌ 1F-beta-D-Fructosylsucrose + D-glucose in the cytosol. Sucrose:sucrose 1F-beta-D-fructosyltransferase, encoded by WP_001297200.1 or BAE61_RS21705.
- Maltose + Maltotetraose → D-glucose + maltopentaose in the cytosol. Amylomaltase (maltotetraose) (EC 2.4.1.25), encoded by BAE61_RS07080. MetaNetX MNXR94164.
- Maltose + maltopentaose → D-glucose + Maltohexaose in the cytosol. Amylomaltase (maltopentaose) (EC 2.4.1.25), encoded by BAE61_RS07080. MetaNetX MNXR94165.
- Maltose + Maltohexaose → D-glucose + maltoheptaose in the cytosol. Amylomaltase (maltohexaose) (EC 2.4.1.25), encoded by BAE61_RS07080. MetaNetX MNXR94166.
- maltoheptaose + hydrogenphosphate ⇌ D-Glucose 1-phosphate + Maltohexaose in the cytosol. Maltodextrin phosphorylase (maltoheptaose) (EC 2.4.1.1), encoded by BAE61_RS07085 or WP_000081909.1. MetaNetX MNXR39736.
- 3-Phospho-D-glyceroyl phosphate + D-Glucose 1-phosphate ⇌ 3-Phospho-D-glycerate + Alpha-D-Glucose 1,6-bisphosphate in the cytosol. 3 phospho D glyceroyl phosphate alpha D glucose 1 phosphate 6 phosphotransferase, encoded by BAE61_RS13510. MetaNetX MNXR33785.
- maltopentaose + hydrogenphosphate ⇌ D-Glucose 1-phosphate + Maltotetraose in the cytosol. Maltodextrin phosphorylase (maltopentaose) (EC 2.4.1.1), encoded by WP_000081909.1 or BAE61_RS07085. MetaNetX MNXR83380.
- Maltohexaose + hydrogenphosphate ⇌ D-Glucose 1-phosphate + maltopentaose in the cytosol. Maltodextrin phosphorylase (maltohexaose) (EC 2.4.1.1), encoded by WP_000081909.1 or BAE61_RS07085. MetaNetX MNXR39735.
- cellobiose + Water → 2 D-glucose in the cytosol. 1,4-beta-D-Glucan glucohydrolase (EC 3.2.1.21), encoded by WP_000871517.1. MetaNetX MNXR6106.
- ATP + cellobiose → 6-Phospho-beta-D-glucosyl-(1,4)-D-glucose + ADP + proton in the cytosol. beta-glucoside kinase, cellobiose kinase, encoded by WP_001116554.1 or BAE61_RS00735. MetaNetX MNXR26477.
- ADP alpha-D-glucoside(2-) → ADP + Glycogen + proton in the cytosol. glycogen synthase (ADPGlc) (EC 2.4.1.21), encoded by BAE61_RS07155. MetaNetX MNXR80378.
- Glycogen + hydrogenphosphate → D-Glucose 1-phosphate in the cytosol. glycogen phosphorylase, encoded by (WP_000081909.1 or BAE61_RS07085) or (BAE61_RS07150 or WP_000993449.1). MetaNetX MNXR93939.
- Water + Maltose → 2 D-glucose in the cytosol. Alpha-Glucosidase (EC 3.2.1.20), encoded by WP_000695479.1 or BAE61_RS18735 or (BAE61_RS20310 or WP_000649004.1). KEGG R00028; MetaNetX MNXR101350.
- Water + Maltose 6-phosphate → D-Glucose 6-phosphate + D-glucose in the cytosol. maltose-6-phosphate hydrolase (EC 3.2.1.122), no gene assigned. MetaNetX MNXR93691.
- D-Glucose 6-phosphate + UDPglucose → proton + alpha,alpha-Trehalose 6-phosphate + UDP in the cytosol. alpha,alpha-trehalose-phosphate synthase (UDP-forming) (EC 2.4.1.15), encoded by BAE61_RS24935. MetaNetX MNXR69996.
- Water + alpha,alpha-Trehalose 6-phosphate → D-Glucose 6-phosphate + D-glucose in the cytosol. trehalose-6-phosphate hydrolase (EC 3.2.1.93), encoded by BAE61_RS15515. MetaNetX MNXR93690.
- Water + alpha,alpha-Trehalose 6-phosphate → hydrogenphosphate + Trehalose in the cytosol. trehalose-phosphatase (EC 3.1.3.12), encoded by BAE61_RS24940. MetaNetX MNXR5121.
- Water + Trehalose → 2 D-glucose in the cytosol. Alpha, Alpha-Trehalase (EC 3.2.1.28), encoded by (BAE61_RS01105 or WP_000934203.1 or WP_000841714.1) or BAE61_RS07770 or (WP_000945924.1 or BAE61_RS11915). KEGG R06103; MetaNetX MNXR95163.
- Acetyl-CoA + Maltose ⇌ Acetyl-maltose + Coenzyme A in the cytosol. maltose O-acetyltransferase (EC 2.3.1.79), encoded by WP_000102564.1 or BAE61_RS19040. MetaNetX MNXR3392.
- Water + UDPglucose → D-Glucose 1-phosphate + 2 proton + UMP in the cytosol. UDPglucose Pyrophosphohydrolase (EC 3.6.1.45, 3.6.1.8, 3.6.1.9), encoded by BAE61_RS19150. KEGG R00287; MetaNetX MNXR105070.

Genes: BAE61_RS07080, WP_000871517.1, WP_001116554.1, BAE61_RS00735, BAE61_RS13510, WP_000081909.1, BAE61_RS07085, BAE61_RS07150, WP_000993449.1, BAE61_RS07155, WP_000695479.1, BAE61_RS18735, BAE61_RS20310, WP_000649004.1, WP_000102564.1, BAE61_RS19040, BAE61_RS10305, WP_001297200.1, BAE61_RS21705, BAE61_RS15515, BAE61_RS24940, BAE61_RS24935, BAE61_RS01105, WP_000934203.1, WP_000841714.1, BAE61_RS07770, WP_000945924.1, BAE61_RS11915, BAE61_RS19150

Subsystem: Starch and sucrose metabolism